AGORA2 Escherichia coli O157 H7 str Sakai: Heme synthesis
Organism: Escherichia coli O157 H7 str Sakai
9 reactions and 8 genes.

1. Ferrochelatase, Cytosol (FCLTc)
   Fe2+ + Protoporphyrin → 2 H+ + Protoheme  (cytosol)
   Genes: 386585.9.peg.635
   MetaNetX MNXR70157

2. Heme O synthase (HEMEOS), EC 2.5.1.-
   Farnesyl diphosphate + H2O + Protoheme → Heme O + Diphosphate  (cytosol)
   Genes: 386585.9.peg.583
   MetaNetX MNXR83103

3. glutamate-1-semialdehyde aminotransferase (G1SAT), EC 5.4.3.8
   L-Glutamate 1-semialdehyde ⇌ 5-Amino-4-oxopentanoate  (cytosol)
   Genes: 386585.9.peg.258
   MetaNetX MNXR2422

4. Porphobilinogen Synthase (PPBNGS), EC 4.2.1.24
   2 5-Amino-4-oxopentanoate → 2 H2O + H+ + Porphobilinogen  (cytosol)
   Genes: 386585.9.peg.518
   Rhea 24067; KEGG R00036; MetaNetX MNXR103095

5. Hydroxymethylbilane Synthase (HMBS), EC 2.5.1.61, 4.3.1.8
   H2O + 4 Porphobilinogen → Hydroxymethylbilane + 4 Ammonium  (cytosol)
   Genes: 386585.9.peg.4941
   Rhea 13188; KEGG R00084; MetaNetX MNXR100658

6. Uroporphyrinogen-Iii Synthase (UPP3S), EC 4.2.1.75
   Hydroxymethylbilane → H2O + Uroporphyrinogen III  (cytosol)
   Genes: 386585.9.peg.4940
   KEGG R03165; MetaNetX MNXR105139

7. Uroporphyrinogen Decarboxylase (Uroporphyrinogen Iii) (UPPDC1), EC 4.1.1.37
   4 H+ + Uroporphyrinogen III → 4 CO2 + Coproporphyrinogen III  (cytosol)
   Genes: 386585.9.peg.5145
   KEGG R03197; MetaNetX MNXR105140

8. Coproporphyrinogen Oxidase (O2 Required) (CPPPGO), EC 1.3.3.3
   Coproporphyrinogen III + 2 H+ + O2 → 2 CO2 + 2 H2O + Protoporphyrinogen IX  (cytosol)
   Genes: 386585.9.peg.3454
   Rhea 18260; KEGG R03220; MetaNetX MNXR96880

9. uroporphyrinogen decarboxylase (uroporphyrinogen I) (UPPDC2b), EC 4.1.1.37
   UroporphyrinogenI + 4 H+ → 4 CO2 + Coproporphyrinogen I  (cytosol)
   Genes: 386585.9.peg.5145
   MetaNetX MNXR5289